ROS detoxification in Haemophilus sputorum CCUG 13788
Subsystem of AGORA2 Haemophilus sputorum CCUG 13788, a genome-scale metabolic model of Haemophilus sputorum CCUG 13788, version 2.01. It holds 3 reactions and 4 genes.
Reactions are grouped by the subsystem they have in other AGORA2 strains.

1. Superoxide Dismutase, EC 1.15.1.1
   2 proton + 2 superoxide → Hydrogen peroxide + O2  (cytoplasm)
   Genes: g.23371.CDS.1667 or g.23371.CDS.610
   KEGG R00275; MetaNetX MNXR104498

2. hydrogen peroxide reductase (thioredoxin), EC 1.11.1.7
   Hydrogen peroxide + Reduced thioredoxin → 2 Water + Oxidized thioredoxin  (cytoplasm)
   Genes: g.23371.CDS.1196
   MetaNetX MNXR84323

3. Hydrogen-Peroxide:Hydrogen-Peroxide Oxidoreductase Ec:1.11.1.6
   2 Hydrogen peroxide → 2 Water + O2  (cytoplasm)
   Genes: g.23371.CDS.1749 or g.23371.CDS.1749
   MetaNetX MNXR1045